Path2Models BMID000000141120: Arachidonic acid metabolism
Organism: Roseobacter litoralis (strain ATCC 49566 / DSM 6996 / JCM 21268 / NBRC 15278 / OCh 149)
6 reactions and 9 genes.
The model assigns no subsystems; reactions are grouped by the KEGG pathway of their KEGG reaction, so a group may be only a fragment of its pathway. Arrows are two-way because the pipeline did not curate directions.

- 15(S)-HPETE(1-) + 2 glutathione <-> glutathione disulfide(2-) + H2O + 15(S)-HETE(1-) in the intracellular. Glutathione: 15-HPETE oxidoreductase (EC 1.11.1.9), encoded by RLO149_c000620. KEGG R07035.
- 2 glutathione + 5(S)-HPTE <-> glutathione disulfide(2-) + H2O + 5-hydroxy-6E,8Z,11Z,14Z-icosatetraenoate in the intracellular. Glutathione: 5-HPETE oxidoreductase (EC 1.11.1.9), encoded by RLO149_c000620. KEGG R07034.
- H2O + prostaglandin H2(1-) + an oxidized electron acceptor <-> AH2 + PGG2 in the intracellular. reduced acceptor:prostaglandin G2 oxidoreductase (EC 1.14.99.1), encoded by RLO149_c002730. KEGG R00073.
- arachidonate + 2 dioxygen <-> PGG2 in the intracellular. Arachidonate:oxygen oxidoreductase (EC 1.14.99.1, 5.3.99.2), encoded by RLO149_c002730. KEGG R01590.
- H(+) + an L-amino acid + leukotriene C4 <-> 5-L-glutamyl amino acid + leukotriene D4 in the intracellular. (5-Glutamyl)-peptide:amino-acid 5-glutamyltransferase (EC 2.3.2.2), encoded by RLO149_c013130 or RLO149_c027940 or RLO149_c039180 or MetaCyc_GJEH_3891_MONOMER or MetaCyc_GJEH_1304_MONOMER or MetaCyc_GJEH_2778_MONOMER. KEGG R03867.
- H2O + leukotriene D4 <-> leukotriene E4(1-) + glycine in the intracellular. R05055 (EC 2.3.2.-, 2.3.2.2, 3.4.13.19, 3.4.14.6), encoded by MetaCyc_GJEH_1202_MONOMER. KEGG R05055.

Genes: RLO149_c000620, RLO149_c002730, RLO149_c013130, RLO149_c027940, RLO149_c039180, MetaCyc_GJEH_3891_MONOMER, MetaCyc_GJEH_1304_MONOMER, MetaCyc_GJEH_2778_MONOMER, MetaCyc_GJEH_1202_MONOMER